Phenylalanine, tyrosine and tryptophan biosynthesis in Saccharomyces cerevisiae S288C
Subsystem of The Consensus Genome-Scale Metabolic Model of Yeast (hongzhonglu/digital_cell_course), a genome-scale metabolic model of Saccharomyces cerevisiae S288C. It holds 18 reactions and 13 genes.

1. 2-deoxy-D-arabino-heptulosonate 7-phosphate synthetase (r_0020), EC 2.5.1.54
   D-erythrose 4-phosphate + H2O + phosphoenolpyruvate → 7-phospho-2-dehydro-3-deoxy-D-arabino-heptonic acid + phosphate  (mitochondrion)
   Genes: ARO3 or ARO4
   KEGG R01826; MetaNetX MNXR97218

2. 3-deoxy-D-arabino-heptulosonate 7-phosphate synthetase (r_0042), EC 2.5.1.54
   D-erythrose 4-phosphate + H2O + phosphoenolpyruvate → 7-phospho-2-dehydro-3-deoxy-D-arabino-heptonic acid + phosphate  (cytoplasm)
   Genes: ARO4 or ARO3
   Evidence: PMID 2880280
   KEGG R01826; MetaNetX MNXR97218

3. 3-dehydroquinate synthase (r_0040), EC 1.1.1.25, 2.5.1.19, 2.7.1.71, 4.2.1.10, 4.2.3.4
   7-phospho-2-dehydro-3-deoxy-D-arabino-heptonic acid → 3-dehydroquinate + phosphate  (cytoplasm)
   Genes: ARO1
   Evidence: PMID 6355828
   KEGG R03083; MetaNetX MNXR97447

4. 3-dehydroquinate dehydratase (r_0039), EC 1.1.1.25, 2.5.1.19, 2.7.1.71, 4.2.1.10, 4.2.3.4
   3-dehydroquinate → 3-dehydroshikimate + H2O  (cytoplasm)
   Genes: ARO1
   KEGG R03084; MetaNetX MNXR97449

5. shikimate dehydrogenase (r_0996), EC 1.1.1.25, 2.5.1.19, 2.7.1.71, 4.2.1.10, 4.2.3.4
   3-dehydroshikimate + H+ + NADPH → NADP(+) + shikimate  (cytoplasm)
   Genes: ARO1
   Evidence: PMID 6355828
   KEGG R02413; MetaNetX MNXR104378

6. prephenate dehydrogenase (NADP) (r_0939), EC 1.3.1.13
   NADP(+) + prephenate → 3-(4-hydroxyphenyl)pyruvate + CO2 + NADPH  (cytoplasm)
   Genes: TYR1
   Evidence: PMID 2697638
   KEGG R01730; MetaNetX MNXR103122

7. shikimate kinase (r_0997), EC 1.1.1.25, 2.5.1.19, 2.7.1.71, 4.2.1.10, 4.2.3.4
   ATP + shikimate → 3-phosphoshikimic acid + ADP + H+  (cytoplasm)
   Genes: ARO1
   Evidence: PMID 6355828
   KEGG R02412; MetaNetX MNXR104379

8. 3-phosphoshikimate 1-carboxyvinyltransferase (r_0065), EC 1.1.1.25, 2.5.1.19, 2.7.1.71, 4.2.1.10, 4.2.3.4
   3-phosphoshikimic acid + phosphoenolpyruvate → 5-O-(1-carboxyvinyl)-3-phosphoshikimic acid + phosphate  (cytoplasm)
   Genes: ARO1
   Evidence: PMID 6355828
   KEGG R03460; MetaNetX MNXR103226

9. chorismate synthase (r_0279), EC 4.2.3.5
   5-O-(1-carboxyvinyl)-3-phosphoshikimic acid → chorismate + phosphate  (cytoplasm)
   Genes: ARO2
   Evidence: PMID 8971708
   KEGG R01714; MetaNetX MNXR96709

10. anthranilate synthase (r_0203), EC 4.1.3.27
   chorismate + L-glutamine → anthranilate + H+ + L-glutamate + pyruvate  (cytoplasm)
   Genes: TRP2 and TRP3
   Evidence: PMID 8001582
   KEGG R00986; MetaNetX MNXR95843

11. anthranilate phosphoribosyltransferase (r_0202), EC 2.4.2.18
   anthranilate + PRPP → diphosphate + N-(5-phospho-beta-D-ribosyl)anthranilate  (cytoplasm)
   Genes: TRP4
   KEGG R01073; MetaNetX MNXR95842

12. phosphoribosylanthranilate isomerase (r_0913), EC 5.3.1.24
   N-(5-phospho-beta-D-ribosyl)anthranilate → 1-(2-carboxyphenylamino)-1-deoxy-D-ribulose 5-phosphate  (cytoplasm)
   Genes: TRP1
   Evidence: PMID 348687
   KEGG R03509; MetaNetX MNXR103156

13. indole-3-glycerol-phosphate synthase (r_0566), EC 4.1.1.48, 4.1.3.27
   1-(2-carboxyphenylamino)-1-deoxy-D-ribulose 5-phosphate + H+ → 1-C-(indol-3-yl)glycerol 3-phosphate + CO2 + H2O  (cytoplasm)
   Genes: TRP3
   Evidence: PMID 6323449
   KEGG R03508; MetaNetX MNXR100814

14. tryptophan synthase (indoleglycerol phosphate) (r_1055), EC 4.2.1.20
   1-C-(indol-3-yl)glycerol 3-phosphate + L-serine → glyceraldehyde 3-phosphate + H2O + L-tryptophan  (cytoplasm)
   Genes: TRP5
   Evidence: PMID 6342605
   MetaNetX MNXR132685

15. tryptophan transaminase (r_1056), EC 2.6.1.39, 2.6.1.57
   2-oxoglutarate + L-tryptophan → indole-3-pyruvate + L-glutamate  (cytoplasm)
   Genes: ARO8
   Evidence: PMID 9491082, 9491083
   KEGG R00684; MetaNetX MNXR104947

16. phenylalanine transaminase (r_0851), EC 2.6.1.39, 2.6.1.57
   2-oxoglutarate + L-phenylalanine ⇌ keto-phenylpyruvate + L-glutamate  (cytoplasm)
   Genes: ARO8
   Evidence: PMID 9491082, 9491083
   KEGG R00694; MetaNetX MNXR126234
   Note: MetaNetX ID curated (PR #220)

17. chorismate mutase (r_0278), EC 5.4.99.5
   chorismate → prephenate  (cytoplasm)
   Genes: ARO7
   Evidence: PMID 3027508
   KEGG R01715; MetaNetX MNXR96708

18. prephenate dehydratase (r_0938), EC 4.2.1.51
   H+ + prephenate → CO2 + H2O + keto-phenylpyruvate  (cytoplasm)
   Genes: PHA2
   Evidence: PMID 7502583
   KEGG R01373; MetaNetX MNXR126086
   Note: MetaNetX ID curated (PR #220)

Genes: ARO3, ARO4, ARO1, TRP4, TRP2, TRP3, ARO7, ARO2, ARO8, TRP1, PHA2, TYR1, TRP5